One subsystem of ArabidopsisCoreModel (emilpaulitz/PCM), a genome-scale metabolic model of Arabidopsis thaliana: 5 reactions.

1. R12254
   O2 + 2 1,4-Dihydroxy-2-naphthoate ⇌ 2 H2O + 2 2-Carboxy-1,4-naphthoquinone  (chloroplast)
   Note: Modified to account for stoichiometry; Mechanism unknown

2. phylloquinone:oxidized-dithiothreitol oxidoreductase, EC 1.17.4.4
   Vitamin K1 epoxide + Dithiothreitol → H2O + Phylloquinone + Oxidized dithiothreitol  (chloroplast)

3. dithiothreitol reductase; mechanism unknown; required forphylloquinone biosynthesis
   H+ + NADPH + Oxidized dithiothreitol → NADP+ + Dithiothreitol  (chloroplast)

4. peptidyl-glutamate 4-carboxylase (2-methyl-3-phytyl-1,4-naphthoquinone-epoxidizing), EC 4.1.1.90
   O2 + CO2 + Phylloquinol + Gla protein precursor → H2O + Vitamin K1 epoxide + Gla protein  (chloroplast)

5. recycling of Gla protein precursor; mechanism unknown; required for phylloquinone biosynthesis
   Gla protein → CO2 + Gla protein precursor  (chloroplast)

Subsystem: Phylloquinone biosynthesis